Mada106 (Talon-Jost/SynCom): long chain fatty acid ester synthesis (engineered)
Organism: an organism or community that the file does not name
34 reactions and 7 genes.

- H+ + Pyruvate + TPP -> CO2 + 2-Hydroxyethyl-ThPP in the cytosol. pyruvate:thiamin diphosphate acetaldehydetransferase (decarboxylating) (EC 1.2.4.1), encoded by gnl_DSMZ_unitig_0_quiver_consensus_2817601_2816621 and gnl_DSMZ_unitig_0_quiver_consensus_925404_927167 and gnl_DSMZ_unitig_0_quiver_consensus_927234_927710. KEGG R00014; MetaNetX MNXR102428.
- ATP + CoA + Butyrate -> PPi + H+ + AMP + Butyryl-CoA in the cytosol. Butanoate:CoA ligase (AMP-forming) (EC 6.2.1.3), encoded by gnl_DSMZ_unitig_0_quiver_consensus_1199479_1197977 or gnl_DSMZ_unitig_0_quiver_consensus_1282971_1281625 or gnl_DSMZ_unitig_0_quiver_consensus_502272_503708 or gnl_DSMZ_unitig_0_quiver_consensus_905766_904294. KEGG R01176; MetaNetX MNXR106852.
- ATP + CoA + Palmitate -> PPi + H+ + AMP + Palmitoyl-CoA in the cytosol. Palmitate:CoA ligase (AMP-forming) (EC 6.2.1.3), encoded by gnl_DSMZ_unitig_0_quiver_consensus_1199479_1197977 or gnl_DSMZ_unitig_0_quiver_consensus_1282971_1281625 or gnl_DSMZ_unitig_0_quiver_consensus_502272_503708 or gnl_DSMZ_unitig_0_quiver_consensus_905766_904294. KEGG R01280; MetaNetX MNXR99153.
- ATP + CoA + fa1 -> PPi + AMP + fa1coa in the cytosol. FACOAL140(ISO) (EC 6.2.1.3), encoded by gnl_DSMZ_unitig_0_quiver_consensus_1199479_1197977 or gnl_DSMZ_unitig_0_quiver_consensus_1282971_1281625 or gnl_DSMZ_unitig_0_quiver_consensus_502272_503708 or gnl_DSMZ_unitig_0_quiver_consensus_905766_904294.
- ATP + CoA + fa4 -> PPi + AMP + fa4coa in the cytosol. FACOAL150(anteiso) (EC 6.2.1.3), encoded by gnl_DSMZ_unitig_0_quiver_consensus_1199479_1197977 or gnl_DSMZ_unitig_0_quiver_consensus_1282971_1281625 or gnl_DSMZ_unitig_0_quiver_consensus_502272_503708 or gnl_DSMZ_unitig_0_quiver_consensus_905766_904294.
- ATP + CoA + fa3 -> PPi + AMP + fa3coa in the cytosol. FACOAL150(ISO) (EC 6.2.1.3), encoded by gnl_DSMZ_unitig_0_quiver_consensus_1199479_1197977 or gnl_DSMZ_unitig_0_quiver_consensus_1282971_1281625 or gnl_DSMZ_unitig_0_quiver_consensus_502272_503708 or gnl_DSMZ_unitig_0_quiver_consensus_905766_904294.
- ATP + CoA + fa6 -> PPi + AMP + fa6coa in the cytosol. FACOAL160(ISO) (EC 6.2.1.3), encoded by gnl_DSMZ_unitig_0_quiver_consensus_1199479_1197977 or gnl_DSMZ_unitig_0_quiver_consensus_1282971_1281625 or gnl_DSMZ_unitig_0_quiver_consensus_502272_503708 or gnl_DSMZ_unitig_0_quiver_consensus_905766_904294.
- ATP + CoA + fa12 -> PPi + AMP + fa12coa in the cytosol. FACOAL170(anteiso) (EC 6.2.1.3), encoded by gnl_DSMZ_unitig_0_quiver_consensus_1199479_1197977 or gnl_DSMZ_unitig_0_quiver_consensus_1282971_1281625 or gnl_DSMZ_unitig_0_quiver_consensus_502272_503708 or gnl_DSMZ_unitig_0_quiver_consensus_905766_904294.
- ATP + CoA + fa11 -> PPi + AMP + fa11coa in the cytosol. FACOAL170(ISO) (EC 6.2.1.3), encoded by gnl_DSMZ_unitig_0_quiver_consensus_1199479_1197977 or gnl_DSMZ_unitig_0_quiver_consensus_1282971_1281625 or gnl_DSMZ_unitig_0_quiver_consensus_502272_503708 or gnl_DSMZ_unitig_0_quiver_consensus_905766_904294.
- ATP + CoA + Myristic acid -> PPi + H+ + AMP + Myristoyl-CoA in the cytosol. acyl-coenzyme A ligase (EC 6.2.1.3), encoded by gnl_DSMZ_unitig_0_quiver_consensus_1199479_1197977 or gnl_DSMZ_unitig_0_quiver_consensus_1282971_1281625 or gnl_DSMZ_unitig_0_quiver_consensus_502272_503708 or gnl_DSMZ_unitig_0_quiver_consensus_905766_904294.
- ATP [cytosol] + CoA [cytosol] + H+ [extracellular space] + Decanoate [extracellular space] -> PPi [cytosol] + 2 H+ [cytosol] + AMP [cytosol] + Decanoyl-CoA [cytosol]. fatty-acid-CoA ligase (decanoate transport via vectoral Co-A coupling) (EC 6.2.1.3), encoded by gnl_DSMZ_unitig_0_quiver_consensus_1199479_1197977 or gnl_DSMZ_unitig_0_quiver_consensus_1282971_1281625 or gnl_DSMZ_unitig_0_quiver_consensus_502272_503708 or gnl_DSMZ_unitig_0_quiver_consensus_905766_904294.
- ATP [cytosol] + CoA [cytosol] + H+ [extracellular space] + ddca [extracellular space] -> PPi [cytosol] + 2 H+ [cytosol] + AMP [cytosol] + Lauroyl-CoA [cytosol]. fatty-acid-CoA ligase (dodecanoate transport via vectoral Co-A coupling) (EC 6.2.1.3), encoded by gnl_DSMZ_unitig_0_quiver_consensus_1199479_1197977 or gnl_DSMZ_unitig_0_quiver_consensus_1282971_1281625 or gnl_DSMZ_unitig_0_quiver_consensus_502272_503708 or gnl_DSMZ_unitig_0_quiver_consensus_905766_904294.
- ATP [cytosol] + CoA [cytosol] + H+ [extracellular space] + Myristic acid [extracellular space] -> PPi [cytosol] + 2 H+ [cytosol] + AMP [cytosol] + Myristoyl-CoA [cytosol]. fatty-acid-CoA ligase (tetradecanoate transport via vectoral Co-A coupling) (EC 6.2.1.3), encoded by gnl_DSMZ_unitig_0_quiver_consensus_1199479_1197977 or gnl_DSMZ_unitig_0_quiver_consensus_1282971_1281625 or gnl_DSMZ_unitig_0_quiver_consensus_502272_503708 or gnl_DSMZ_unitig_0_quiver_consensus_905766_904294.
- ATP [cytosol] + CoA [cytosol] + H+ [extracellular space] + tetradecenoate [extracellular space] -> PPi [cytosol] + H+ [cytosol] + AMP [cytosol] + Tetradecenoyl-CoA [cytosol]. fatty-acid-CoA ligase (tetradecenoate transport via vectoral Co-A coupling) (EC 6.2.1.3), encoded by gnl_DSMZ_unitig_0_quiver_consensus_1199479_1197977 or gnl_DSMZ_unitig_0_quiver_consensus_1282971_1281625 or gnl_DSMZ_unitig_0_quiver_consensus_502272_503708 or gnl_DSMZ_unitig_0_quiver_consensus_905766_904294.
- ATP [cytosol] + CoA [cytosol] + H+ [extracellular space] + Palmitate [extracellular space] -> PPi [cytosol] + 2 H+ [cytosol] + AMP [cytosol] + Palmitoyl-CoA [cytosol]. fatty-acid-CoA ligase (hexadecanoate transport via vectoral Co-A coupling) (EC 6.2.1.3), encoded by gnl_DSMZ_unitig_0_quiver_consensus_1199479_1197977 or gnl_DSMZ_unitig_0_quiver_consensus_1282971_1281625 or gnl_DSMZ_unitig_0_quiver_consensus_502272_503708 or gnl_DSMZ_unitig_0_quiver_consensus_905766_904294.
- ATP [cytosol] + CoA [cytosol] + H+ [extracellular space] + hexadecenoate [extracellular space] -> PPi [cytosol] + H+ [cytosol] + AMP [cytosol] + Hexadecenoyl-CoA [cytosol]. fatty-acid-CoA ligase (hexadecenoate transport via vectoral Co-A coupling) (EC 6.2.1.3), encoded by gnl_DSMZ_unitig_0_quiver_consensus_1199479_1197977 or gnl_DSMZ_unitig_0_quiver_consensus_1282971_1281625 or gnl_DSMZ_unitig_0_quiver_consensus_502272_503708 or gnl_DSMZ_unitig_0_quiver_consensus_905766_904294.
- ATP [cytosol] + CoA [cytosol] + H+ [extracellular space] + ocdca [extracellular space] -> PPi [cytosol] + 2 H+ [cytosol] + AMP [cytosol] + strcoa [cytosol]. fatty-acid-CoA ligase (octadecanoate transport via vectoral Co-A coupling) (EC 6.2.1.3), encoded by gnl_DSMZ_unitig_0_quiver_consensus_1199479_1197977 or gnl_DSMZ_unitig_0_quiver_consensus_1282971_1281625 or gnl_DSMZ_unitig_0_quiver_consensus_502272_503708 or gnl_DSMZ_unitig_0_quiver_consensus_905766_904294.
- ATP [cytosol] + CoA [cytosol] + H+ [extracellular space] + octadecenoate [extracellular space] -> PPi [cytosol] + H+ [cytosol] + AMP [cytosol] + Octadecenoyl-CoA [cytosol]. fatty-acid-CoA ligase (octadecenoate transport via vectoral Co-A coupling) (EC 6.2.1.3), encoded by gnl_DSMZ_unitig_0_quiver_consensus_1199479_1197977 or gnl_DSMZ_unitig_0_quiver_consensus_1282971_1281625 or gnl_DSMZ_unitig_0_quiver_consensus_502272_503708 or gnl_DSMZ_unitig_0_quiver_consensus_905766_904294.
- ATP [cytosol] + CoA [cytosol] + H+ [extracellular space] + Hexanoate [extracellular space] -> PPi [cytosol] + 2 H+ [cytosol] + AMP [cytosol] + Hexanoyl-CoA [cytosol]. fatty-acid-CoA ligase (hexanoate transport via vectoral Co-A coupling) (EC 6.2.1.3), encoded by gnl_DSMZ_unitig_0_quiver_consensus_1199479_1197977 or gnl_DSMZ_unitig_0_quiver_consensus_1282971_1281625 or gnl_DSMZ_unitig_0_quiver_consensus_502272_503708 or gnl_DSMZ_unitig_0_quiver_consensus_905766_904294.
- ATP [cytosol] + CoA [cytosol] + H+ [extracellular space] + octanoate [extracellular space] -> PPi [cytosol] + 2 H+ [cytosol] + AMP [cytosol] + Octanoyl-CoA [cytosol]. fatty-acid-CoA ligase (octanoate transport via vectoral Co-A coupling) (EC 6.2.1.3), encoded by gnl_DSMZ_unitig_0_quiver_consensus_1199479_1197977 or gnl_DSMZ_unitig_0_quiver_consensus_1282971_1281625 or gnl_DSMZ_unitig_0_quiver_consensus_502272_503708 or gnl_DSMZ_unitig_0_quiver_consensus_905766_904294.
- ATP + CoA + octanoate -> PPi + H+ + AMP + Octanoyl-CoA in the cytosol. octanoyl-CoA ligase (EC 6.2.1.3), encoded by gnl_DSMZ_unitig_0_quiver_consensus_1199479_1197977 or gnl_DSMZ_unitig_0_quiver_consensus_1282971_1281625 or gnl_DSMZ_unitig_0_quiver_consensus_502272_503708 or gnl_DSMZ_unitig_0_quiver_consensus_905766_904294. MetaNetX MNXR99205.
- ATP + CoA + octadecynoate -> PPi + AMP + Octadecynoyl-CoA in the cytosol. fatty-acid--CoA ligase (octadecynoate) (EC 6.2.1.3), encoded by gnl_DSMZ_unitig_0_quiver_consensus_1199479_1197977 or gnl_DSMZ_unitig_0_quiver_consensus_1282971_1281625 or gnl_DSMZ_unitig_0_quiver_consensus_502272_503708 or gnl_DSMZ_unitig_0_quiver_consensus_905766_904294.
- ATP + CoA + ocdca -> PPi + H+ + AMP + strcoa in the cytosol. acyl-coenzyme A ligase (EC 6.2.1.3), encoded by gnl_DSMZ_unitig_0_quiver_consensus_1199479_1197977 or gnl_DSMZ_unitig_0_quiver_consensus_1282971_1281625 or gnl_DSMZ_unitig_0_quiver_consensus_502272_503708 or gnl_DSMZ_unitig_0_quiver_consensus_905766_904294. MetaNetX MNXR99164.
- ATP + CoA + ddca -> PPi + H+ + AMP + Lauroyl-CoA in the cytosol. acyl-coenzyme A ligase (EC 6.2.1.3), encoded by gnl_DSMZ_unitig_0_quiver_consensus_1199479_1197977 or gnl_DSMZ_unitig_0_quiver_consensus_1282971_1281625 or gnl_DSMZ_unitig_0_quiver_consensus_502272_503708 or gnl_DSMZ_unitig_0_quiver_consensus_905766_904294. MetaNetX MNXR120051.
- ATP + CoA + Decanoate -> PPi + H+ + AMP + Decanoyl-CoA in the cytosol. fatty-acid--CoA ligase (decanoate), peroxisomal (EC 6.2.1.3), encoded by gnl_DSMZ_unitig_0_quiver_consensus_1199479_1197977 or gnl_DSMZ_unitig_0_quiver_consensus_1282971_1281625 or gnl_DSMZ_unitig_0_quiver_consensus_502272_503708 or gnl_DSMZ_unitig_0_quiver_consensus_905766_904294. MetaNetX MNXR118203.
- ATP + CoA + Fatty acid (Iso-C16:1) <-> PPi + H+ + AMP + Iso-C16:1 CoA in the cytosol. fatty-acid--CoA ligase (Iso-C16:1) (EC 6.2.1.3), encoded by gnl_DSMZ_unitig_0_quiver_consensus_1199479_1197977 or gnl_DSMZ_unitig_0_quiver_consensus_1282971_1281625 or gnl_DSMZ_unitig_0_quiver_consensus_502272_503708 or gnl_DSMZ_unitig_0_quiver_consensus_905766_904294.
- ATP + CoA + Fatty acid (Anteiso-C17:1) <-> PPi + H+ + AMP + Anteiso-C17:1 CoA in the cytosol. fatty-acid--CoA ligase (anteiso-C17:1) (EC 6.2.1.3), encoded by gnl_DSMZ_unitig_0_quiver_consensus_1199479_1197977 or gnl_DSMZ_unitig_0_quiver_consensus_1282971_1281625 or gnl_DSMZ_unitig_0_quiver_consensus_502272_503708 or gnl_DSMZ_unitig_0_quiver_consensus_905766_904294.
- ATP + CoA + Fatty acid (Iso-C17:1) <-> PPi + H+ + AMP + Iso-C17:1 CoA in the cytosol. fatty-acid--CoA ligase (Iso-C17:1) (EC 6.2.1.3), encoded by gnl_DSMZ_unitig_0_quiver_consensus_1199479_1197977 or gnl_DSMZ_unitig_0_quiver_consensus_1282971_1281625 or gnl_DSMZ_unitig_0_quiver_consensus_502272_503708 or gnl_DSMZ_unitig_0_quiver_consensus_905766_904294.
- ATP + CoA + fa1 -> PPi + AMP + Iso-C14:0 CoA in the cytosol. fatty-acid--CoA ligase (Iso-C14:0) (EC 6.2.1.3), encoded by gnl_DSMZ_unitig_0_quiver_consensus_1199479_1197977 or gnl_DSMZ_unitig_0_quiver_consensus_1282971_1281625 or gnl_DSMZ_unitig_0_quiver_consensus_502272_503708 or gnl_DSMZ_unitig_0_quiver_consensus_905766_904294.
- ATP + CoA + fa4 -> PPi + AMP + Anteiso-C15:0 CoA in the cytosol. fatty-acid--CoA ligase (anteiso-C15:0) (EC 6.2.1.3), encoded by gnl_DSMZ_unitig_0_quiver_consensus_1199479_1197977 or gnl_DSMZ_unitig_0_quiver_consensus_1282971_1281625 or gnl_DSMZ_unitig_0_quiver_consensus_502272_503708 or gnl_DSMZ_unitig_0_quiver_consensus_905766_904294.
- ATP + CoA + fa3 -> PPi + AMP + Iso-C15:0 CoA in the cytosol. fatty-acid--CoA ligase (Iso-C15:0) (EC 6.2.1.3), encoded by gnl_DSMZ_unitig_0_quiver_consensus_1199479_1197977 or gnl_DSMZ_unitig_0_quiver_consensus_1282971_1281625 or gnl_DSMZ_unitig_0_quiver_consensus_502272_503708 or gnl_DSMZ_unitig_0_quiver_consensus_905766_904294.
- ATP + CoA + fa6 -> PPi + AMP + Iso-C16:0 CoA in the cytosol. fatty-acid--CoA ligase (Iso-C16:0) (EC 6.2.1.3), encoded by gnl_DSMZ_unitig_0_quiver_consensus_1199479_1197977 or gnl_DSMZ_unitig_0_quiver_consensus_1282971_1281625 or gnl_DSMZ_unitig_0_quiver_consensus_502272_503708 or gnl_DSMZ_unitig_0_quiver_consensus_905766_904294.
- ATP + CoA + fa11 -> PPi + AMP + Iso-C17:0 CoA in the cytosol. fatty-acid--CoA ligase (Iso-C17:0) (EC 6.2.1.3), encoded by gnl_DSMZ_unitig_0_quiver_consensus_1199479_1197977 or gnl_DSMZ_unitig_0_quiver_consensus_1282971_1281625 or gnl_DSMZ_unitig_0_quiver_consensus_502272_503708 or gnl_DSMZ_unitig_0_quiver_consensus_905766_904294.
- ATP + CoA + Oleate -> PPi + H+ + AMP + cis-octadec-9-enoyl-coa in the cytosol. acyl coa transferase (c18:1(c9)) (EC 6.2.1.3), encoded by gnl_DSMZ_unitig_0_quiver_consensus_1199479_1197977 or gnl_DSMZ_unitig_0_quiver_consensus_1282971_1281625 or gnl_DSMZ_unitig_0_quiver_consensus_502272_503708 or gnl_DSMZ_unitig_0_quiver_consensus_905766_904294. MetaNetX MNXR122919.